A KEGG organism pathway
Organism: Yersinia pseudotuberculosis MD67 (Prokaryotes > Bacteria > Enterobacteria > Yersinia)
Projected from a reference pathway through KEGG orthologs, so not all of it need apply to this organism.

## Reaction sequence 1 (genes listed for only part of it)
(1) Pyruvate => (R)-2-Methylmalate. Reaction R07399. No gene is listed for this step.
(2) (R)-2-Methylmalate <=> 2-Methylmaleate. (R)-2-Methylmalate <=> 2-Methylmaleate + H2O (R03896, EC 4.2.1.35). Catalysed by 3-isopropylmalate/(R)-2-methylmalate dehydratase large subunit: leuC (BZ21_4053); 3-isopropylmalate/(R)-2-methylmalate dehydratase small subunit: leuD (BZ21_4051).
(3) 2-Methylmaleate <=> D-erythro-3-Methylmalate. 2-Methylmaleate + H2O <=> D-erythro-3-Methylmalate (R03898, EC 4.2.1.35). Catalysed by 3-isopropylmalate/(R)-2-methylmalate dehydratase large subunit: leuC; 3-isopropylmalate/(R)-2-methylmalate dehydratase small subunit: leuD.
(4) D-erythro-3-Methylmalate <=> 2-Oxobutanoate. 2-Oxobutanoate + CO2 + NADH + H+ <=> D-erythro-3-Methylmalate + NAD+ (R00994, EC 1.1.1.85). Catalysed by 3-isopropylmalate dehydrogenase: leuB (BZ21_4054).

## Further reactions
- Pyruvate => Parapyruvate. Parapyruvate <=> 2 Pyruvate (R00008, EC 4.1.3.17). Catalysed by 4-hydroxy-4-methyl-2-oxoglutarate aldolase: ligK (BZ21_3421).
- Pyruvate => (S)-2-Acetolactate. (S)-2-Acetolactate + CO2 <=> 2 Pyruvate (R00226, EC 2.2.1.6). Catalysed by acetolactate synthase I/II/III large subunit: ilvB (BZ21_1497), ilvB (BZ21_3483), ilvB (BZ21_4059); acetolactate synthase I/III small subunit: ilvN (BZ21_1498), ilvN (BZ21_4060); acetolactate synthase II small subunit: ilvM (BZ21_3484).
- Itaconate <=> Itaconyl-CoA. ATP + Itaconate + CoA <=> ADP + Orthophosphate + Itaconyl-CoA (R02404, EC 6.2.1.5). Catalysed by succinyl-CoA synthetase alpha subunit: sucD (BZ21_403); succinyl-CoA synthetase beta subunit: sucC (BZ21_402).
- Itaconyl-CoA <=> Itaconate. Succinyl-CoA + Itaconate <=> Succinate + Itaconyl-CoA (R02407, EC 2.8.3.-). Catalysed by itaconate CoA-transferase: BZ21_1195.
- (3S)-Citramalyl-CoA <=> Pyruvate. (3S)-Citramalyl-CoA <=> Acetyl-CoA + Pyruvate (R00237, EC 4.1.3.25). Catalysed by (S)-citramalyl-CoA lyase: BZ21_1197.
- (3S)-Citramalyl-CoA <=> Itaconyl-CoA. (3S)-Citramalyl-CoA <=> Itaconyl-CoA + H2O (R02491, EC 4.2.1.56). Catalysed by itaconyl-CoA hydratase: BZ21_1196.

The pathway described above: C5-Branched dibasic acid metabolism - Yersinia pseudotuberculosis MD67
KEGG pathway ypu00660
Class: Metabolism > Carbohydrate metabolism
